One subsystem of Allomuricauda_algicola (AuReMe/HoloInteract), a genome-scale metabolic model of Flagellimonas algicola: 6 reactions and 10 genes.

- 2-phospho-D-glycerate ⇌ phosphoenolpyruvate + H2O in the cytosol. phosphopyruvate hydratase, encoded by FGG15_RS08390.
- H+ + phosphoenolpyruvate + ADP → pyruvate + ATP in the cytosol. pyruvate kinase, encoded by (FGG15_RS13720) or (FGG15_RS15260).
- D-glyceraldehyde 3-phosphate + phosphate + NAD+ ⇌ H+ + 3-phospho-D-glyceroyl phosphate + NADH in the cytosol. type I glyceraldehyde-3-phosphate dehydrogenase, encoded by (FGG15_RS19500) or (FGG15_RS04640) or (FGG15_RS15265) or (FGG15_RS01125).
- 3-phospho-D-glycerate + ATP ⇌ 3-phospho-D-glyceroyl phosphate + ADP in the cytosol. phosphoglycerate kinase, encoded by FGG15_RS12845.
- D-glucopyranose 6-phosphate + NADP+ → 6-phospho D-glucono-1,5-lactone + NADPH + H+ in the cytosol. glucose-6-phosphate dehydrogenase, encoded by FGG15_RS04970.
- 6-phospho D-glucono-1,5-lactone + H2O → H+ + D-gluconate 6-phosphate in the cytosol. 6-phosphogluconolactonase, encoded by FGG15_RS04965.

Genes: FGG15_RS08390, FGG15_RS04965, FGG15_RS19500, FGG15_RS04640, FGG15_RS15265, FGG15_RS01125, FGG15_RS04970, FGG15_RS13720, FGG15_RS15260, FGG15_RS12845

Subsystem: Entner-Doudoroff pathway I